Pathway: Biosynthesis of cofactors - Pelagibacterium flavum (part 1 of 2)
KEGG pathway pem01240
Organism: Pelagibacterium flavum (Prokaryotes > Bacteria > Alphaproteobacteria > Pelagibacterium)
Projected from a reference pathway through KEGG orthologs, so not all of it need apply to this organism.
Class: Pathway map

Cobalamin biosynthesis, aerobic, uroporphyrinogen III => precorrin 2 => cobyrinate a,c-diamide (module M00925, complete in this genome):
Step 1: Uroporphyrinogen III => Precorrin 2. 2 S-Adenosyl-L-methionine + Uroporphyrinogen III <=> 2 S-Adenosyl-L-homocysteine + Precorrin 2 (R03194, EC 2.1.1.107). Catalysed by uroporphyrin-III C-methyltransferase / precorrin-2 dehydrogenase / sirohydrochlorin ferrochelatase: cysG (OF122_05225), cysG (OF122_08185); uroporphyrin-III C-methyltransferase: cobA (OF122_17830).
Step 2: Precorrin 2 => Precorrin 3A. S-Adenosyl-L-methionine + Precorrin 2 <=> S-Adenosyl-L-homocysteine + Precorrin 3A + H+ (R03948, EC 2.1.1.130). Catalysed by precorrin-2/cobalt-factor-2 C20-methyltransferase: OF122_14315.
Step 3: Precorrin 3A => Precorrin 3B. Precorrin 3A + Oxygen + NADH + H+ <=> Precorrin 3B + NAD+ + H2O (R05217, EC 1.14.13.83). Catalysed by precorrin-3B synthase: OF122_14305.
Step 4: Precorrin 3B => Precorrin 4. S-Adenosyl-L-methionine + Precorrin 3B <=> S-Adenosyl-L-homocysteine + Precorrin 4 (R05180, EC 2.1.1.131). Catalysed by precorrin-3B C17-methyltransferase / cobalt-factor III methyltransferase: cobJ (OF122_14320).
Step 5: Precorrin 4 => Precorrin 5. S-Adenosyl-L-methionine + Precorrin 4 <=> S-Adenosyl-L-homocysteine + Precorrin 5 (R05181, EC 2.1.1.133). Catalysed by precorrin-4/cobalt-precorrin-4 C11-methyltransferase: cobM (OF122_14330).
Step 6: Precorrin 5 => Precorrin 6X. Precorrin 6X + Acetate + S-Adenosyl-L-homocysteine <=> Precorrin 5 + S-Adenosyl-L-methionine + H2O (R05219, EC 2.1.1.152). Catalysed by precorrin-6A synthase: cobF (OF122_14300).
Step 7: Precorrin 6X => Precorrin 6Y. Precorrin 6Y + NADP+ <=> Precorrin 6X + NADPH + H+ (R05150, EC 1.3.1.54). Catalysed by precorrin-6A/cobalt-precorrin-6A reductase: OF122_17835.
Step 8: Precorrin 6Y => Precorrin 8X. 2 S-Adenosyl-L-methionine + Precorrin 6Y <=> 2 S-Adenosyl-L-homocysteine + Precorrin 8X + CO2 (R05149, EC 2.1.1.132). Catalysed by precorrin-6B C5,15-methyltransferase / cobalt-precorrin-6B C5,C15-methyltransferase: cbiE (OF122_14325).
Step 9: Precorrin 8X <=> Hydrogenobyrinate (R05177, EC 5.4.99.61). Catalysed by precorrin-8X/cobalt-precorrin-8 methylmutase: OF122_14310.
Step 10: Hydrogenobyrinate => Hydrogenobyrinate a,c diamide. Hydrogenobyrinate + 2 L-Glutamine + 2 ATP + 2 H2O <=> Hydrogenobyrinate a,c diamide + 2 Orthophosphate + 2 L-Glutamate + 2 ADP (R05224, EC 6.3.5.9). Catalysed by cobyrinic acid a,c-diamide synthase: OF122_17825.
Step 11: Hydrogenobyrinate a,c diamide => Cob(II)yrinate a,c diamide. Hydrogenobyrinate a,c diamide + Cobalt ion + ATP + H2O <=> Cob(II)yrinate a,c diamide + Orthophosphate + ADP + H+ (R05227, EC 6.6.1.2). Catalysed by cobaltochelatase CobN: cobN (OF122_17865); cobaltochelatase CobS: cobS (OF122_03230); cobaltochelatase CobT: cobT (OF122_03225).

Pyrimidine ribonucleotide biosynthesis, UMP => UDP/UTP,CDP/CTP (module M00052, complete in this genome):
Step 1: UMP <=> UDP. ATP + UMP <=> ADP + UDP (R00158, EC 2.7.4.22). Catalysed by uridylate kinase: pyrH (OF122_11060).
Step 2: UDP <=> UTP. ATP + UDP <=> ADP + UTP (R00156, EC 2.7.4.6). Catalysed by nucleoside-diphosphate kinase: ndk (OF122_13310).
Step 3: UTP => CTP. ATP + UTP + Ammonia <=> ADP + Orthophosphate + CTP (R00571, EC 6.3.4.2). Catalysed by CTP synthase: OF122_10855. Alternatively: ATP + UTP + L-Glutamine + H2O <=> ADP + Orthophosphate + CTP + L-Glutamate (R00573, EC 6.3.4.2). Catalysed by CTP synthase: OF122_10855.
Step 4: CTP <=> CDP. ATP + CDP <=> ADP + CTP (R00570, EC 2.7.4.6). Catalysed by nucleoside-diphosphate kinase: ndk.

NAD biosynthesis, aspartate => quinolinate => NAD (module M00115, complete in this genome):
Step 1: L-Aspartate => Iminoaspartate. L-Aspartate + Oxygen <=> Iminoaspartate + Hydrogen peroxide (R00481, EC 1.4.3.16). Catalysed by L-aspartate oxidase: OF122_03845.
Step 2: Iminoaspartate => Quinolinate. Quinolinate + 2 H2O + Orthophosphate <=> Iminoaspartate + Glycerone phosphate (R04292, EC 2.5.1.72). Catalysed by quinolinate synthase: nadA (OF122_03840).
Step 3: Quinolinate => Nicotinate D-ribonucleotide. Nicotinate D-ribonucleotide + Diphosphate + CO2 <=> Quinolinate + 5-Phospho-alpha-D-ribose 1-diphosphate (R03348, EC 2.4.2.19). Catalysed by nicotinate-nucleotide pyrophosphorylase (carboxylating): nadC (OF122_14410).
Step 4: Nicotinate D-ribonucleotide => Deamino-NAD+. ATP + Nicotinate D-ribonucleotide <=> Diphosphate + Deamino-NAD+ (R03005, EC 2.7.7.18). Catalysed by nicotinate-nucleotide adenylyltransferase: OF122_01350.
Step 5: Deamino-NAD+ => NAD+. ATP + Deamino-NAD+ + Ammonia <=> AMP + Diphosphate + NAD+ (R00189, EC 6.3.1.5). Catalysed by NAD+ synthase: OF122_14485.

Coenzyme A biosynthesis, pantothenate => CoA (module M00120, complete in this genome):
Step 1: Pantothenate => D-4'-Phosphopantothenate. ATP + Pantothenate <=> ADP + D-4'-Phosphopantothenate (R03018, EC 2.7.1.33). Catalysed by type I pantothenate kinase: coaA (OF122_00475).
Step 2: D-4'-Phosphopantothenate => (R)-4'-Phosphopantothenoyl-L-cysteine. CTP + D-4'-Phosphopantothenate + L-Cysteine <=> CMP + Diphosphate + (R)-4'-Phosphopantothenoyl-L-cysteine (R04231, EC 6.3.2.5). Catalysed by phosphopantothenoylcysteine decarboxylase / phosphopantothenate---cysteine ligase: coaBC (OF122_19630).
Step 3: (R)-4'-Phosphopantothenoyl-L-cysteine => Pantetheine 4'-phosphate. (R)-4'-Phosphopantothenoyl-L-cysteine <=> Pantetheine 4'-phosphate + CO2 (R03269, EC 4.1.1.36). Catalysed by phosphopantothenoylcysteine decarboxylase / phosphopantothenate---cysteine ligase: coaBC.
Step 4: Pantetheine 4'-phosphate => Dephospho-CoA. ATP + Pantetheine 4'-phosphate <=> Diphosphate + Dephospho-CoA (R03035, EC 2.7.7.3). Catalysed by pantetheine-phosphate adenylyltransferase: coaD (OF122_10485).
Step 5: Dephospho-CoA => CoA. ATP + Dephospho-CoA <=> ADP + CoA (R00130, EC 2.7.1.24). Catalysed by dephospho-CoA kinase: coaE (OF122_00570).

Molybdenum cofactor biosynthesis, GTP => molybdenum cofactor (module M00880, complete in this genome):
Step 1: GTP => (8S)-3',8-Cyclo-7,8-dihydroguanosine 5'-triphosphate. GTP + S-Adenosyl-L-methionine + Reduced acceptor <=> (8S)-3',8-Cyclo-7,8-dihydroguanosine 5'-triphosphate + 5'-Deoxyadenosine + L-Methionine + Acceptor (R09394, EC 4.1.99.22). Catalysed by GTP 3',8-cyclase: moaA (OF122_14515).
Step 2: (8S)-3',8-Cyclo-7,8-dihydroguanosine 5'-triphosphate => Precursor Z. (8S)-3',8-Cyclo-7,8-dihydroguanosine 5'-triphosphate + H2O <=> Precursor Z + Diphosphate (R11372, EC 4.6.1.17). Catalysed by cyclic pyranopterin monophosphate synthase: moaC (OF122_10900).
Step 3: Precursor Z => Molybdopterin. Precursor Z + 2 Thiocarboxy-[sulfur-carrier protein] <=> Molybdopterin + 2 Sulfur-carrier protein (R09395, EC 2.8.1.12). Catalysed by molybdopterin synthase catalytic subunit: OF122_06065.
Step 4: Molybdopterin => Adenylated molybdopterin. ATP + Molybdopterin <=> Diphosphate + Adenylated molybdopterin (R09726, EC 2.7.7.75). Catalysed by molybdopterin adenylyltransferase: moaB (OF122_15745).
Step 5: Adenylated molybdopterin => Molybdoenzyme molybdenum cofactor. Adenylated molybdopterin + Molybdate <=> Molybdoenzyme molybdenum cofactor + AMP + H2O (R09735, EC 2.10.1.1). Catalysed by molybdopterin molybdotransferase: OF122_10905.

Adenine ribonucleotide biosynthesis, IMP => ADP,ATP (module M00049, complete in this genome):
Step 1: IMP => N6-(1,2-Dicarboxyethyl)-AMP. GTP + IMP + L-Aspartate <=> GDP + Orthophosphate + N6-(1,2-Dicarboxyethyl)-AMP (R01135, EC 6.3.4.4). Catalysed by adenylosuccinate synthase: OF122_04640.
Step 2: N6-(1,2-Dicarboxyethyl)-AMP => AMP. N6-(1,2-Dicarboxyethyl)-AMP <=> Fumarate + AMP (R01083, EC 4.3.2.2). Catalysed by adenylosuccinate lyase: purB (OF122_08600).
Step 3: AMP => ADP. ATP + AMP <=> 2 ADP (R00127, EC 2.7.4.3). Catalysed by adenylate kinase: OF122_09430.
Step 4: ADP => ATP. ATP + NDP <=> ADP + Nucleoside triphosphate (R00331, EC 2.7.4.6). Catalysed by nucleoside-diphosphate kinase: ndk.

Lipoic acid biosynthesis, plants and bacteria, octanoyl-ACP => dihydrolipoyl-E2/H (module M00881, complete in this genome):
Step 1: Octanoyl-[acp] => [Lipoyl-carrier protein E2]-N6-octanoyl-L-lysine. Octanoyl-[acp] + Lipoyl-carrier protein E2 <=> [Lipoyl-carrier protein E2]-N6-octanoyl-L-lysine + Acyl-carrier protein (R12427, EC 2.3.1.181). Catalysed by lipoyl(octanoyl) transferase: lipB (OF122_09515).
Step 2: [Lipoyl-carrier protein E2]-N6-octanoyl-L-lysine => Enzyme N6-(dihydrolipoyl)lysine. [Lipoyl-carrier protein E2]-N6-octanoyl-L-lysine + [Fe-S] cluster scaffold protein carrying a [4Fe-4S]2+ cluster + 2 S-Adenosyl-L-methionine + 2 Reduced [2Fe-2S] ferredoxin + 8 H+ <=> Enzyme N6-(dihydrolipoyl)lysine + [Fe-S] cluster scaffold protein + 2 Hydrogen sulfide + 4 Fe2+ + 2 L-Methionine + 2 5'-Deoxyadenosine + 2 Oxidized [2Fe-2S] ferredoxin (R12423, EC 2.8.1.8). Catalysed by lipoyl synthase: lipA (OF122_10800).
Step 3: From the substrate of step 1: Octanoyl-[acp] => [Glycine cleavage system H]-N6-octanoyl-L-lysine. Octanoyl-[acp] + Glycine cleavage system H <=> [Glycine cleavage system H]-N6-octanoyl-L-lysine + Acyl-carrier protein (R12428, EC 2.3.1.181). Catalysed by lipoyl(octanoyl) transferase: lipB.
Step 4: [Glycine cleavage system H]-N6-octanoyl-L-lysine => Dihydrolipoylprotein. [Glycine cleavage system H]-N6-octanoyl-L-lysine + [Fe-S] cluster scaffold protein carrying a [4Fe-4S]2+ cluster + 2 S-Adenosyl-L-methionine + 2 Reduced [2Fe-2S] ferredoxin + 8 H+ <=> Dihydrolipoylprotein + [Fe-S] cluster scaffold protein + 2 Hydrogen sulfide + 4 Fe2+ + 2 L-Methionine + 2 5'-Deoxyadenosine + 2 Oxidized [2Fe-2S] ferredoxin (R12424, EC 2.8.1.8). Catalysed by lipoyl synthase: lipA.

Glutathione biosynthesis, glutamate => glutathione (module M00118, complete in this genome):
Step 1: L-Glutamate => gamma-L-Glutamyl-L-cysteine. ATP + L-Glutamate + L-Cysteine <=> ADP + Orthophosphate + gamma-L-Glutamyl-L-cysteine (R00894, EC 6.3.2.2). Catalysed by glutamate---cysteine ligase: OF122_15965.
Step 2: gamma-L-Glutamyl-L-cysteine => Glutathione. ATP + gamma-L-Glutamyl-L-cysteine + Glycine <=> ADP + Orthophosphate + Glutathione (R00497, EC 6.3.2.3). Catalysed by glutathione synthase: gshB (OF122_00375).

Cobalamin biosynthesis, anaerobic, uroporphyrinogen III => sirohydrochlorin => cobyrinate a,c-diamide (module M00924, partly present):
Step 1: Uroporphyrinogen III => Precorrin 2. Reaction R03194 (cysG, cobA), as in step 1 of module M00925.
Step 2: Precorrin 2 => Sirohydrochlorin. Precorrin 2 + NAD+ <=> Sirohydrochlorin + NADH + H+ (R03947, EC 1.3.1.76). Catalysed by uroporphyrin-III C-methyltransferase / precorrin-2 dehydrogenase / sirohydrochlorin ferrochelatase: cysG.
Step 3: Sirohydrochlorin => Cobalt-sirohydrochlorin. Reaction R05807. No gene is listed for this step.
Step 4: Cobalt-sirohydrochlorin => Cobalt-factor III. Cobalt-sirohydrochlorin + S-Adenosyl-L-methionine <=> Cobalt-factor III + S-Adenosyl-L-homocysteine (R05808, EC 2.1.1.151). Catalysed by precorrin-2/cobalt-factor-2 C20-methyltransferase: OF122_14315.
Step 5: Cobalt-factor III => Cobalt-precorrin 4. S-Adenosyl-L-methionine + Cobalt-factor III + Reduced acceptor <=> S-Adenosyl-L-homocysteine + Cobalt-precorrin 4 + Acceptor (R11580, EC 2.1.1.272). Catalysed by precorrin-3B C17-methyltransferase / cobalt-factor III methyltransferase: cobJ.
Step 6: Cobalt-precorrin 4 => Cobalt-precorrin 5A. Cobalt-precorrin 4 + S-Adenosyl-L-methionine <=> Cobalt-precorrin 5A + S-Adenosyl-L-homocysteine (R05810, EC 2.1.1.271). Catalysed by precorrin-4/cobalt-precorrin-4 C11-methyltransferase: cobM.
Step 7: Cobalt-precorrin 5A => Cobalt-precorrin 5B. Reaction R07772. No gene is listed for this step.
Step 8: Cobalt-precorrin 5B => Cobalt-precorrin 6. Reaction R07773. No gene is listed for this step.
Step 9: Cobalt-precorrin 6 => Cobalt-dihydro-precorrin 6. Cobalt-precorrin 6 + NADH + H+ <=> Cobalt-dihydro-precorrin 6 + NAD+ (R05812, EC 1.3.1.106). Catalysed by precorrin-6A/cobalt-precorrin-6A reductase: OF122_17835.
Step 10: Cobalt-dihydro-precorrin 6 => Cobalt-precorrin 7. Cobalt-dihydro-precorrin 6 + S-Adenosyl-L-methionine <=> Cobalt-precorrin 7 + S-Adenosyl-L-homocysteine + CO2 (R07774, EC 2.1.1.196). Catalysed by precorrin-6B C5,15-methyltransferase / cobalt-precorrin-6B C5,C15-methyltransferase: cbiE.
Step 11: Cobalt-precorrin 7 => Cobalt-precorrin 8. Cobalt-precorrin 7 + S-Adenosyl-L-methionine <=> Cobalt-precorrin 8 + S-Adenosyl-L-homocysteine (R07775, EC 2.1.1.289). Catalysed by precorrin-6B C5,15-methyltransferase / cobalt-precorrin-6B C5,C15-methyltransferase: cbiE.
Step 12: Cobalt-precorrin 8 <=> Cobyrinate (R05814, EC 5.4.99.60). Catalysed by precorrin-8X/cobalt-precorrin-8 methylmutase: OF122_14310.
Step 13: Cobyrinate => Cob(II)yrinate a,c diamide. Cobyrinate + 2 L-Glutamine + 2 ATP + 2 H2O <=> Cob(II)yrinate a,c diamide + 2 L-Glutamate + 2 ADP + 2 Orthophosphate (R05815, EC 6.3.5.11). Catalysed by cobyrinic acid a,c-diamide synthase: OF122_17825.

Heme biosynthesis, plants and bacteria, glutamate => heme (module M00121, partly present):
Step 1: L-Glutamate => L-Glutamyl-tRNA(Glu). tRNA(Glu) + L-Glutamate + ATP <=> L-Glutamyl-tRNA(Glu) + Diphosphate + AMP (R05578, EC 6.1.1.17). Catalysed by glutamyl-tRNA synthetase: gltX (OF122_11000), gltX (OF122_14480).
Step 2: L-Glutamyl-tRNA(Glu) => (S)-4-Amino-5-oxopentanoate. Reaction R04109. No gene is listed for this step.
Step 3: (S)-4-Amino-5-oxopentanoate => 5-Aminolevulinate. Reaction R02272. No gene is listed for this step.
Step 4: 5-Aminolevulinate => Porphobilinogen. 2 5-Aminolevulinate <=> Porphobilinogen + 2 H2O (R00036, EC 4.2.1.24). Catalysed by porphobilinogen synthase: hemB (OF122_11845).
Step 5: Porphobilinogen => Hydroxymethylbilane. 4 Porphobilinogen + H2O <=> Hydroxymethylbilane + 4 Ammonia (R00084, EC 2.5.1.61). Catalysed by hydroxymethylbilane synthase: hemC (OF122_01040).
Step 6: Hydroxymethylbilane => Uroporphyrinogen III. Hydroxymethylbilane <=> Uroporphyrinogen III + H2O (R03165, EC 4.2.1.75). Catalysed by uroporphyrinogen-III synthase: OF122_01035.
Step 7: Uroporphyrinogen III => Coproporphyrinogen III. Uroporphyrinogen III <=> Coproporphyrinogen III + 4 CO2 (R03197, EC 4.1.1.37). Catalysed by uroporphyrinogen decarboxylase: hemE (OF122_00585).
Step 8: Coproporphyrinogen III => Protoporphyrinogen IX. Coproporphyrinogen III + Oxygen <=> Protoporphyrinogen IX + 2 CO2 + 2 H2O (R03220, EC 1.3.3.3). Catalysed by coproporphyrinogen III oxidase: hemF (OF122_05895). Alternatively: Coproporphyrinogen III + 2 S-Adenosyl-L-methionine <=> Protoporphyrinogen IX + 2 CO2 + 2 L-Methionine + 2 5'-Deoxyadenosine (R06895, EC 1.3.98.3). Catalysed by oxygen-independent coproporphyrinogen III oxidase: hemN (OF122_14100).
Step 9: Protoporphyrinogen IX => Protoporphyrin. Protoporphyrinogen IX + 3 Acceptor <=> Protoporphyrin + 3 Reduced acceptor (R12605, EC 1.3.99.-). Catalysed by protoporphyrinogen IX oxidase: hemJ (OF122_00590), OF122_09100.
Step 10: Protoporphyrin => Heme. Protoporphyrin + Fe2+ <=> Heme + 2 H+ (R00310, EC 4.98.1.1). Catalysed by protoporphyrin/coproporphyrin ferrochelatase: hemH (OF122_03870).

Cobalamin biosynthesis, cobyrinate a,c-diamide => cobalamin (module M00122, partly present):
Step 1: Cob(II)yrinate a,c diamide => Adenosyl cobyrinate a,c diamide. 2 ATP + 2 Cob(II)yrinate a,c diamide + [Reduced NADPH---hemoprotein reductase] <=> 2 Triphosphate + 2 Adenosyl cobyrinate a,c diamide + [Oxidized NADPH---hemoprotein reductase] (R12184, EC 2.5.1.17). Catalysed by cob(I)alamin adenosyltransferase: OF122_02940; cob(I)alamin adenosyltransferase: cobO (OF122_17860).
Step 2: Adenosyl cobyrinate a,c diamide => Adenosyl cobyrinate hexaamide. Adenosyl cobyrinate a,c diamide + 4 L-Glutamine + 4 ATP + 4 H2O <=> Adenosyl cobyrinate hexaamide + 4 L-Glutamate + 4 Orthophosphate + 4 ADP (R05225, EC 6.3.5.10). Catalysed by adenosylcobyric acid synthase: OF122_17820.
Step 3: Adenosyl cobyrinate hexaamide => Adenosyl cobinamide. ATP + Adenosyl cobyrinate hexaamide + (R)-1-Aminopropan-2-ol <=> ADP + Orthophosphate + Adenosyl cobinamide (R07302, EC 6.3.1.10). Catalysed by adenosylcobinamide-phosphate synthase: cbiB (OF122_17815).
Step 4: Adenosyl cobinamide => Adenosyl cobinamide phosphate. Adenosyl cobinamide + ATP <=> Adenosyl cobinamide phosphate + ADP (R05221, EC 2.7.1.156). Catalysed by adenosylcobinamide kinase / adenosylcobinamide-phosphate guanylyltransferase: cobU (OF122_17810). Alternatively: Adenosyl cobinamide + GTP <=> Adenosyl cobinamide phosphate + GDP (R06558, EC 2.7.1.156). Catalysed by adenosylcobinamide kinase / adenosylcobinamide-phosphate guanylyltransferase: cobU.
* Alternative to steps 3-4: Adenosyl cobyrinate hexaamide => Adenosyl cobinamide phosphate. Adenosyl cobyrinate hexaamide + D-1-Aminopropan-2-ol O-phosphate + ATP <=> Adenosyl cobinamide phosphate + ADP + Orthophosphate (R06529, EC 6.3.1.10). Catalysed by adenosylcobinamide-phosphate synthase: cbiB.
Step 5: Adenosyl cobinamide phosphate => Adenosine-GDP-cobinamide. Adenosyl cobinamide phosphate + GTP <=> Adenosine-GDP-cobinamide + Diphosphate (R05222, EC 2.7.7.62). Catalysed by adenosylcobinamide kinase / adenosylcobinamide-phosphate guanylyltransferase: cobU.
Step 6: New starting compound: Dimethylbenzimidazole => N1-(5-Phospho-alpha-D-ribosyl)-5,6-dimethylbenzimidazole. Nicotinate D-ribonucleotide + Dimethylbenzimidazole <=> Nicotinate + N1-(5-Phospho-alpha-D-ribosyl)-5,6-dimethylbenzimidazole + H+ (R04148, EC 2.4.2.21). Catalysed by nicotinate-nucleotide--dimethylbenzimidazole phosphoribosyltransferase: cobT (OF122_14535).
Step 7: N1-(5-Phospho-alpha-D-ribosyl)-5,6-dimethylbenzimidazole => alpha-Ribazole. Reaction R04594. No gene is listed for this step.
Step 8: Adenosine-GDP-cobinamide + alpha-Ribazole => Cobamide coenzyme. Cobamide coenzyme + GMP <=> Adenosine-GDP-cobinamide + alpha-Ribazole (R05223, EC 2.7.8.26). Catalysed by adenosylcobinamide-GDP ribazoletransferase: OF122_14540.

Riboflavin biosynthesis, plants and bacteria, GTP => riboflavin/FMN/FAD (module M00125, partly present):
Step 1: GTP => 2,5-Diamino-6-(5-phospho-D-ribosylamino)pyrimidin-4(3H)-one. GTP + 4 H2O <=> Formate + 2,5-Diamino-6-(5-phospho-D-ribosylamino)pyrimidin-4(3H)-one + 2 Orthophosphate (R00425, EC 3.5.4.25). Catalysed by 3,4-dihydroxy 2-butanone 4-phosphate synthase / GTP cyclohydrolase II: ribB (OF122_15465).
Step 2: 2,5-Diamino-6-(5-phospho-D-ribosylamino)pyrimidin-4(3H)-one => 5-Amino-6-(5'-phosphoribosylamino)uracil. 2,5-Diamino-6-(5-phospho-D-ribosylamino)pyrimidin-4(3H)-one + H2O <=> 5-Amino-6-(5'-phosphoribosylamino)uracil + Ammonia (R03459, EC 3.5.4.26). Catalysed by diaminohydroxyphosphoribosylaminopyrimidine deaminase / 5-amino-6-(5-phosphoribosylamino)uracil reductase: ribD (OF122_11810).
Step 3: 5-Amino-6-(5'-phosphoribosylamino)uracil => 5-Amino-6-(5'-phospho-D-ribitylamino)uracil. 5-Amino-6-(5'-phospho-D-ribitylamino)uracil + NADP+ <=> 5-Amino-6-(5'-phosphoribosylamino)uracil + NADPH + H+ (R03458, EC 1.1.1.193). Catalysed by diaminohydroxyphosphoribosylaminopyrimidine deaminase / 5-amino-6-(5-phosphoribosylamino)uracil reductase: ribD.
Step 4: 5-Amino-6-(5'-phospho-D-ribitylamino)uracil => 5-Amino-6-(1-D-ribitylamino)uracil. Reaction R07280. No gene is listed for this step.
Step 5: New starting compound: D-Ribulose 5-phosphate => L-3,4-Dihydroxybutan-2-one 4-phosphate. D-Ribulose 5-phosphate <=> L-3,4-Dihydroxybutan-2-one 4-phosphate + Formate (R07281, EC 4.1.99.12). Catalysed by 3,4-dihydroxy 2-butanone 4-phosphate synthase / GTP cyclohydrolase II: ribB.
Step 6: 5-Amino-6-(1-D-ribitylamino)uracil + L-3,4-Dihydroxybutan-2-one 4-phosphate => 6,7-Dimethyl-8-(D-ribityl)lumazine. 5-Amino-6-(1-D-ribitylamino)uracil + L-3,4-Dihydroxybutan-2-one 4-phosphate <=> 6,7-Dimethyl-8-(D-ribityl)lumazine + 2 H2O + Orthophosphate (R04457, EC 2.5.1.78). Catalysed by 6,7-dimethyl-8-ribityllumazine synthase: OF122_11800.
Step 7: 6,7-Dimethyl-8-(D-ribityl)lumazine => Riboflavin. 2 6,7-Dimethyl-8-(D-ribityl)lumazine <=> Riboflavin + 5-Amino-6-(1-D-ribitylamino)uracil (R00066, EC 2.5.1.9). Catalysed by riboflavin synthase: OF122_11805.
